Arnold2014_WT_cold_Loopless (HAHerrmann/FluxSamplingCol0Fum2): UMP synthesis
Organism: Arabidopsis thaliana
5 reactions and 4 genes.

1. Asp carbamoyltransferase (AspCT_h), EC 2.1.3.2
   Carbamoyl phosphate + Aspartate => Orthophosphate + N-Carbamoyl-L-aspartate  (chloroplast)
   Genes: PYRB [AT3G20330]

2. DHOase_h, EC 3.5.2.3
   N-Carbamoyl-L-aspartate => H2O, water + Dihydroorotate  (chloroplast)
   Genes: PYR4 [AT4G22930]

3. DHO dehydrogenase (DHODH_m), EC 1.3.5.2
   Dihydroorotate + Ubiquinone + H+, proton => Ubiquinol + Orotate  (mitochondrion)
   Genes: PYRD [AT5G23300]

4. orO PR-transferase (orOPRT_c), EC 2.4.2.10
   5-Phosphoribosyl 1-pyrophosphate + Orotate => H+, proton + Diphosphate, Pyrophosphate + Orotidine 5-phosphate  (cytosol)
   Genes: AT3G54470

5. OMP decarboxylase (OMPDC_c), EC 4.1.1.23
   Orotidine 5-phosphate + H+, proton => Uridine 5-phosphate + CO2, carbon dioxide  (cytosol)
   Genes: AT3G54470

Genes: PYRB, PYR4, PYRD, AT3G54470